photorespiration III in Phenylobacterium zucineum
Subsystem of Phenylobacterium-zucineum (paromita98/RECONSTRUCTION-OF-GENOME-SCALE-METABOLIC-MODEL), a genome-scale metabolic model of Phenylobacterium zucineum. It holds 7 reactions and 5 genes.

1. Glycolate:NAD+ oxidoreductase, EC 1.1.1.26
   NAD + Glycolate => H+ + Glyoxalate + NADH  (cytosol)
   Genes: NC_011144_1_26441_27406

2. D-Glycerate:NAD+ 2-oxidoreductase, EC 1.1.1.26
   NAD + Glycerate <=> H+ + NADH + Hydroxypyruvate  (cytosol)
   Genes: NC_011144_1_2241126_2240239 or NC_011144_1_26441_27406

3. ATP:(R)-glycerate 2-phosphotransferase, EC 2.7.1.165
   ATP + Glycerate => H+ + ADP + 2-Phospho-D-glycerate  (cytosol)

4. Glycolate oxidase, EC 1.1.99.14
   Glycolate + Ubiquinone-8 => Glyoxalate + Ubiquinol-8  (cytosol)
   Genes: NC_011144_1_3441906_3440689 and NC_011144_1_3444520_3443075

5. Glycolate:(FAD) 2-oxidoreductase, EC 1.1.99.14
   H+ + FAD + Glycolate => Glyoxalate + FADH2  (cytosol)
   Genes: NC_011144_1_3441906_3440689 and NC_011144_1_3444520_3443075

6. 5,10-Methylenetetrahydrofolate:glycine hydroxymethyltransferase, EC 2.1.2.1
   H2O + Glycine + 5-10-Methylenetetrahydrofolate <=> L-Serine + Tetrahydrofolate  (cytosol)
   Genes: NC_011144_1_1880385_1879099

7. 5,10-methylenetetrahydromethanopterin:glycine hydroxymethyltransferase, EC 2.1.2.1
   L-Serine + H4MPT => H2O + Glycine + 5,10-Methylenetetrahydromethanopterin  (cytosol)
   Genes: NC_011144_1_1880385_1879099 Closed in the default model.

Genes: NC_011144_1_26441_27406, NC_011144_1_1880385_1879099, NC_011144_1_2241126_2240239, NC_011144_1_3441906_3440689, NC_011144_1_3444520_3443075